One subsystem of 585528.6 (emmamglass/bacterialvaginosis_interactions), a genome-scale metabolic model of Gardnerella vaginalis ATCC 14018 = JCM 11026: 9 reactions and 9 genes.
The model file names no subsystems; reactions are grouped by the subsystem or pathway that their identifiers have in BiGG, VMH, KEGG or MetaCyc, so a group may be only a fragment of its pathway.
The model names genes by KEGG entries, such as pth:PTH_0951. These are probably homologs, not this organism's own genes.

reaction | equation | compartment | EC | gene rule | PMID
S-Adenosyl-L-Methionine:Cobalt-Precorrin-5B (C1)-Methyltransferase | Cobalt-precorrin 5B + S-Adenosyl-L-methionine <=> Cobalt-precorrin 6 + S-Adenosyl-homocysteine + H+ | cytosol | 2.1.1.195 | pth:PTH_0951 or fpra:CG447_11805 | -
3-vinylbacteriochlorophyllide-a:ferredoxin oxidoreductase | Chlorophyllide + Reducedferredoxin + 2 H+ <=> 2-deacetyl-2-vinyl bacteriochlorophyllide a + Oxidizedferredoxin | cytosol | - | paa:Paes_1535 | -
3-hydroxyethylbacteriochlorophyllide-a:ferredoxin oxidoreductase | 2-devinyl-2-hydroxyethylchlorophyllide a + 2 H+ + Reducedferredoxin <=> 3-Hydroxyethylbacteriochlorophyllide a + Oxidizedferredoxin | cytosol | - | paa:Paes_1535 | -
adenosylcobyric acid synthase (glutamine-hydrolysing) | Adenosyl cobyrinate diamide + 4 H2O + 4 ATP + 4 L-Glutamine <=> Adenosylcobyric acid + 4 ADP + 4 Phosphate + 4 L-Glutamate + 4 H+ | cytosol | 6.3.5.10 | fpra:CG447_11875 | -
Coproporphyrinogen-Iii:S-Adenosyl-L-Methionine Oxidoreductase(Decarboxylating) | CoproporphyrinogenIII + 2 S-Adenosyl-L-methionine <=> ProtoporphyrinogenIX + 2 5'-Deoxyadenosine + 2 CO2 + 2 L-Methionine | cytosol | 1.3.98.3, 1.3.99.22 | dfo:Dform_00671 | -
Protoporphyrinogen Oxidase | 3 O2 + ProtoporphyrinogenIX <=> 3 H2O2 + Protoporphyrin | cytosol | 1.3.3.4 | - | -
Magnesium-protoporphyrin IX chelatase | Mg + Protoporphyrin + H2O + ATP <=> Mg-protoporphyrin IX + ADP + Phosphate + 3 H+ | cytosol | 6.6.1.1 | ssan:NX02_18490 or mka:MK0192 | -
(S)-4-Amino-5-oxopentanoate 4,5-aminomutase | L-Glutamate1-semialdehyde <=> 5-Aminolevulinate | cytosol | 5.4.3.8 | ckp:ckrop_1905 | -
Anaerobic Cobalt Chelatase | Co2+ + Sirohydrochlorin <=> Cobalt-precorrin 2 + 2 H+ | cytosol | 4.99.1.3 | kal:KALB_1452 | -

Genes: pth:PTH_0951, fpra:CG447_11805, paa:Paes_1535, ssan:NX02_18490, mka:MK0192, fpra:CG447_11875, dfo:Dform_00671, ckp:ckrop_1905, kal:KALB_1452

Subsystem: Porphyrin and chlorophyll metabolism